One subsystem of iCW773_uniprot (tibbdc/ecCGL1), a genome-scale metabolic model of Corynebacterium glutamicum ATCC 13032: 15 reactions and 11 genes.
The model file names no subsystems; reactions are grouped by the subsystem or pathway that their identifiers have in BiGG, VMH, KEGG or MetaCyc, so a group may be only a fragment of its pathway.

- H+ + 2 Pyruvate => (S)-2-Acetolactate + CO2 in the cytosol. acetolactate synthase (EC 2.2.1.6), encoded by CGL_RS06330 [cg1435] and cg1436.
- (R)-2,3-Dihydroxy-3-methylbutanoate + NADP+ <=> (S)-2-Acetolactate + H+ + NADPH in the cytosol. ketol-acid reductoisomerase (2,3-dihydroxy-3-methylbutanoate) (EC 1.1.1.86), encoded by ilvC [cg1437].
- (R)-2,3-Dihydroxy-3-methylbutanoate => 3-Methyl-2-oxobutanoate + H2O in the cytosol. dihydroxy-acid dehydratase (2,3-dihydroxy-3-methylbutanoate) (EC 4.2.1.9), encoded by ilvD [cg1432].
- 3-Methyl-2-oxobutanoate + Acetyl-CoA + H2O => 3-Carboxy-3-hydroxy-4-methylpentanoate + CoA + H+ in the cytosol. 2-isopropylmalate synthase (EC 2.3.3.13), encoded by cg0303.
- 2-Isopropylmaleate + H2O <=> 3-Carboxy-3-hydroxy-4-methylpentanoate in the cytosol. 2-isopropylmalate hydratase (EC 4.2.1.33), encoded by leuC [cg1487] and leuD [cg1488].
- 3-Methyl-2-oxobutanoate + L-Glutamate => 2-Oxoglutarate + L-Valine in the cytosol. valine transaminase (EC 2.6.1.42), encoded by cg2418.
- (S)-3-Methyl-2-oxopentanoate + L-Glutamate <=> 2-Oxoglutarate + L-Isoleucine in the cytosol. isoleucine transaminase (EC 2.6.1.42), encoded by cg2418.
- 4-Methyl-2-oxopentanoate + L-Glutamate <=> 2-Oxoglutarate + L-Leucine in the cytosol. leucine transaminase (irreversible) (EC 2.6.1.42), encoded by cg2418.
- 3-Carboxy-2-hydroxy-4-methylpentanoate + NAD+ => 3-Carboxy-4-methyl-2-oxopentanoate + H+ + NADH in the cytosol. 3-isopropylmalate dehydrogenase (EC 1.1.1.85), encoded by CGL_RS06400 [cg1453].
- 3-Carboxy-4-methyl-2-oxopentanoate + H+ => 4-Methyl-2-oxopentanoate + CO2 in the cytosol. 2-Oxo-4-methyl-3-carboxypentanoate decarboxylation (EC 1.1.1.85), no gene assigned.
- 3-Carboxy-2-hydroxy-4-methylpentanoate <=> 2-Isopropylmaleate + H2O in the cytosol. 3-isopropylmalate dehydratase (EC 4.2.1.33), encoded by leuC [cg1487] and leuD [cg1488].
- L-Threonine => 2-Oxobutanoate + Ammonium in the cytosol. L-threonine deaminase (EC 4.3.1.19), encoded by cg1116 or ilvA [cg2334].
- 2-Oxobutanoate + H+ + Pyruvate => (S)-2-Aceto-2-hydroxybutanoate + CO2 in the cytosol. 2-aceto-2-hydroxybutanoate synthase (EC 2.2.1.6), encoded by CGL_RS06330 [cg1435] and cg1436.
- (S)-2-Aceto-2-hydroxybutanoate + H+ + NADPH <=> (R)-2,3-Dihydroxy-3-methylpentanoate + NADP+ in the cytosol. ketol-acid reductoisomerase (2-Acetolactate) (EC 1.1.1.86), encoded by ilvC [cg1437].
- (R)-2,3-Dihydroxy-3-methylpentanoate => (S)-3-Methyl-2-oxopentanoate + H2O in the cytosol. Dihydroxy-acid dehydratase (2,3-dihydroxy-3-methylpentanoate) (EC 4.2.1.9), encoded by ilvD [cg1432].

Subsystem: Valine, leucine, and isoleucine metabolism